putrescine degradation IV in an organism or community that the file does not name
Subsystem of ecoli_k12_genome (kshitijtandon/fisabio-gapseq-workshop), a genome-scale metabolic model of an organism or community that the file does not name. It holds 3 reactions and 8 genes.

1. 3-aminopropanal:NAD+ oxidoreductase, EC 1.2.1.5
   2 H+ + NADH + beta-Alanine ⇌ H2O + NAD + 3-Aminopropanal  (cytosol)
   Genes: NP_414846.1 or NP_415816.1 or NP_415903.4 or NP_415933.1 or NP_415961.1 or NP_416042.2 or NP_417147.1 or NP_418045.4

2. 4-aminobutanal:NAD+ 1-oxidoreductase, EC 1.2.1.19, 1.5.1.35
   H2O + NAD + 4-Aminobutanal → 2 H+ + NADH + GABA  (cytosol)
   Genes: NP_414846.1 or NP_415816.1 or NP_415903.4 or NP_415933.1 or NP_415961.1 or NP_416042.2 or NP_417147.1 or NP_418045.4

3. 1-pyrroline dehydrogenase, EC 1.2.1.19, 1.5.1.35
   2 H2O + NAD + 1-Pyrroline → 2 H+ + NADH + GABA  (cytosol)
   Genes: NP_414846.1 or NP_415816.1 or NP_415903.4 or NP_415933.1 or NP_415961.1 or NP_416042.2 or NP_417147.1 or NP_418045.4

Genes: NP_414846.1, NP_415816.1, NP_415903.4, NP_415933.1, NP_415961.1, NP_416042.2, NP_417147.1, NP_418045.4